Bile acid biosynthesis in Homo sapiens (part 2 of 2)
Subsystem of blankName (saracardoso/Metabolic_Models), a genome-scale metabolic model of Homo sapiens. It holds 230 reactions and 97 genes.

- 5beta-cholestane-3alpha,7alpha,26-triol + NADP+ → 3alpha,7alpha-dihydroxy-5beta-cholestan-26-al + H+ + NADPH in the mitochondria. MAR01685 (EC 1.14.13.15), encoded by CYP27A1. PMID 1708392, 9660774. Closed in the default model.
- 3alpha,7alpha-dihydroxy-5beta-cholestan-26-al + NADPH + O2 → 3alpha,7alpha-dihydroxy-5beta-cholestanate + H2O + NADP+ in the mitochondria. MAR01693 (EC 1.14.13.15), encoded by CYP27A1. PMID 1708392, 9660774. Closed in the default model.
- 3alpha,7alpha-dihydroxy-5beta-cholestan-26-al + H2O + NADP+ → 3alpha,7alpha-dihydroxy-5beta-cholestanate + 2 H+ + NADPH in the mitochondria. RE1807M (EC 1.14.13.67), encoded by CYP27A1. PMID 9660774. Closed in the default model.
- 5beta-cholestane-3alpha,7alpha,26-triol + H+ + NADPH + O2 → 3alpha,7alpha-dihydroxy-5beta-cholestan-26-al + 2 H2O + NADP+ in the mitochondria. 5-Beta-Cytochrome P450, Family 27, Subfamily A, Polypeptide 1 (EC 1.14.13.15), encoded by CYP27A1. Closed in the default model.
- 5beta-cholestane-3alpha,7alpha,26-triol + NAD+ → 3alpha,7alpha-dihydroxy-5beta-cholestan-26-al + H+ + NADH in the mitochondria. RE1804M (EC 1.5.3.11), encoded by CYP27A1. PMID 9660774. Closed in the default model.
- 5beta-cholestane-3alpha,7alpha-diol + H+ + NADPH + O2 → 5beta-cholestane-3alpha,7alpha,27-triol + H2O + NADP+ in the mitochondria. MAR01687 (EC 1.14.15.15), encoded by CYP27A1. PMID 11454857. Closed in the default model.
- 5beta-cholestane-3alpha,7alpha,27-triol + NAD+ → 3alpha,7alpha-dihydroxy-5beta-cholestan-27-al + H+ + NADH in the mitochondria. MAR01689 (EC 1.14.15.15), encoded by CYP27A1. PMID 9660774. Closed in the default model.
- 3alpha,7alpha-dihydroxy-5beta-cholestan-27-al + H2O + NADP+ → 3alpha,7alpha-dihydroxy-5beta-cholestanate + 2 H+ + NADPH in the mitochondria. MAR01691 (EC 1.14.13.15), encoded by CYP27A1. PMID 9660774. Closed in the default model.
- 3alpha,7alpha-dihydroxy-5beta-cholestanate + ATP + CoA → 25(R)DHCA-CoA + AMP + PPi in the endoplasmic reticulum. MAR01699 (EC 6.2.1.28, 6.2.1.7), encoded by SLC27A5 or SLC27A2. PMID 10198260, 12543708, 3183523. Closed in the default model.
- 3alpha,7alpha-dihydroxy-5beta-cholestanate + ATP + CoA → 25(R)DHCA-CoA + AMP + PPi in the peroxisome. MAR01700 (EC 6.2.1.28, 6.2.1.7), encoded by SLC27A5 or SLC27A2. PMID 10198260, 12543708, 3183523. Closed in the default model.
- 25(R)DHCA-CoA → 25(S)DHCA-CoA in the peroxisome. MAR01703 (EC 5.1.99.4), encoded by AMACR. PMID 7649182, 11060344, 10655068. Closed in the default model.
- 25(S)DHCA-CoA + O2 → 3alpha,7alpha-dihydroxy-5beta-cholest-24-enoyl-CoA + H2O2 in the peroxisome. MAR01704 (EC 1.17.99.3), encoded by ACOX2. PMID 8943006, 8387517. Closed in the default model.
- 3alpha,7alpha-dihydroxy-5beta-cholest-24-enoyl-CoA + H2O → (24R,25R)3alpha,7alpha,24-trihydroxy-5beta-cholestanoyl-CoA in the peroxisome. MAR01706 (EC 4.2.1.107), encoded by ACAA1 and EHHADH and HSD17B4. PMID 8902629.
- (24R,25R)3alpha,7alpha,24-trihydroxy-5beta-cholestanoyl-CoA + NAD+ → 3alpha,7alpha-dihydroxy-24-oxo-5beta-cholestanoyl coa + H+ + NADH in the peroxisome. MAR01708 (EC 4.2.1.107), encoded by ACAA1 and EHHADH and HSD17B4. PMID 8902629.
- 3alpha,7alpha-dihydroxy-24-oxo-5beta-cholestanoyl coa + CoA → chenodeoxycholoyl-CoA + propanoyl-CoA in the peroxisome. MAR01710 (EC 2.3.1.176, 2.3.1.154), encoded by ACAA1 or SCP2 or MYO5B. PMID 1703300, 10706581.
- chenodeoxycholoyl-CoA + taurine → CoA + taurochenodeoxycholate in the peroxisome. MAR01720 (EC 2.3.1.65), encoded by BAAT. PMID 12810727, 6884990.
- chenodeoxycholoyl-CoA + glycine → CoA + glycochenodeoxycholate in the peroxisome. Bile Acid Coenzyme A: Amino Acid N-Acyltransferase (EC 2.3.1.65), encoded by BAAT. Closed in the default model.
- (24R,25R)3alpha,7alpha,24-trihydroxy-5beta-cholestanoyl-CoA + 2 H+ + 2 NADPH + O2 → 3alpha,7alpha-dihydroxy-5beta-cholest-24-enoyl-CoA + 3 H2O + 2 NADP+ in the peroxisome. Hydroxysteroid (17-Beta) Dehydrogenase 4, encoded by HSD17B4.
- 3alpha,7alpha-dihydroxy-5beta-cholest-24-enoyl-CoA + FADH2 + 0.5 O2 → (24R,25R)3alpha,7alpha,24-trihydroxy-5beta-cholestanoyl-CoA + FAD in the peroxisome. Acyl-Coenzyme A Oxidase 2, Branched Chain (EC 1.3.3.6), encoded by ACOX2. PMID 11181649. Closed in the default model.
- 7 3alpha,7alpha-dihydroxy-5beta-cholest-24-enoyl-CoA + 3 CO2 + 8 CoA + 2 H2O → 8 propanoyl-CoA + 7 Chenodeoxyglycocholoyl Coenzyme A in the peroxisome. Peroxisomal Thiolase 2 (EC 2.7.7.4), encoded by SCP2. PMID 1703300.
- glycine + Chenodeoxyglycocholoyl Coenzyme A → CoA + glycochenodeoxycholate in the peroxisome. Bile Acid Coenzyme A: Amino Acid N-Acyltransferase (EC 2.3.1.65), encoded by BAAT.
- 25(R)DHCA-CoA + 0.5 O2 → 3alpha,7alpha-dihydroxy-5beta-cholest-24-enoyl-CoA + H2O in the peroxisome. Alpha-Methylacyl Coenzyme A Racemase (Reductase) (EC 5.1.99.4), encoded by AMACR.
- 25(R)DHCA-CoA + CoA + O2 → chenodeoxycholoyl-CoA + H2O + propanoyl-CoA in the peroxisome. Propionyl Coenzyme A C2-Trimethyltridecanoyltransferase (EC 2.3.1.154), encoded by SCP2. PMID 10706581.
- AMP + chenodeoxycholoyl-CoA + PPi → ATP + chenodiol + CoA in the endoplasmic reticulum. MAR01727 (EC 6.2.1.7), encoded by SLC27A5 or SLC27A2. PMID 10749848, 10884298, 15026425, 438652, 6173037. Closed in the default model.
- cholesterol + H+ + NADPH + O2 → 24-hydroxycholesterol + H2O + NADP+ in the cytosol. MAR01735 (EC 1.14.13.98), encoded by CYP46A1. PMID 14640697, 10377398.
- 24-hydroxycholesterol + H+ + NADPH + O2 → cholest-5-ene-3beta,7alpha,24(S)-triol + H2O + NADP+ in the cytosol. MAR01737 (EC 1.14.13.99), encoded by CYP39A1. PMID 10748047. Closed in the default model.
- cholest-5-ene-3beta,7alpha,24(S)-triol + NAD+ → 4-cholesten-7alpha,24(S)-diol-3-one + H+ + NADH in the cytosol. MAR01738 (EC 1.1.1.181), encoded by HSD3B7. PMID 12679481, 11067870. Closed in the default model.
- 4-cholesten-7alpha,24(S)-diol-3-one + H+ + NADPH + O2 → 4-cholesten-7alpha,12alpha,24(S)-triol-3-one + H2O + NADP+ in the cytosol. MAR01739 (EC 1.14.13.95), encoded by CYP8B1. PMID 10051404. Closed in the default model.
- 4-cholesten-7alpha,12alpha,24(S)-triol-3-one + H+ + NADPH → 5beta-cholestan-7alpha,12alpha,24(S)-triol-3-one + NADP+ in the cytosol. MAR01740 (EC 1.3.1.3), encoded by AKR1D1. PMID 7508385. Closed in the default model.
- 5beta-cholestan-7alpha,12alpha,24(S)-triol-3-one + H+ + NADPH → 5beta-cholestan-3alpha,7alpha,12alpha,24(S)-tetrol + NADP+ in the cytosol. MAR01742 (EC 1.1.1.50), encoded by AKR1C4. PMID 11158055. Closed in the default model.
- 4-cholesten-7alpha,24(S)-diol-3-one + H+ + NADPH → 5beta-cholestan-7alpha,24(S)-diol-3-one + NADP+ in the cytosol. MAR01741 (EC 1.3.1.3), encoded by AKR1D1. PMID 7508385. Closed in the default model.
- 5beta-cholestan-7alpha,24(S)-diol-3-one + H+ + NADPH → 5beta-cholestan-3alpha,7alpha,24(S)-triol + NADP+ in the cytosol. MAR01743 (EC 1.1.1.50), encoded by AKR1C4. PMID 11158055. Closed in the default model.
- 5beta-cholestan-3alpha,7alpha,12alpha,24(S)-tetrol + H+ + NADPH + O2 → 5beta-cholestan-3alpha,7alpha,12alpha,24(S),27-pentol + H2O + NADP+ in the mitochondria. MAR01746 (EC 1.14.13.15), encoded by CYP27A1. PMID 1708392, 2019602, 9660774. Closed in the default model.
- 5beta-cholestan-3alpha,7alpha,12alpha,24(S),27-pentol + H+ + NADPH + O2 → 3alpha,7alpha,12alpha,24(S)-tetrahydroxy-5beta-cholestan-27-al + 2 H2O + NADP+ in the mitochondria. MAR01748 (EC 1.14.13.15), encoded by CYP27A1. PMID 1708392, 9660774. Closed in the default model.
- 3alpha,7alpha,12alpha,24(S)-tetrahydroxy-5beta-cholestan-27-al + NADPH + O2 → H2O + NADP+ + tetraHCA in the mitochondria. MAR01750 (EC 1.14.13.15), encoded by CYP27A1. PMID 1708392, 9660774. Closed in the default model.
- 5beta-cholestan-3alpha,7alpha,24(S)-triol + H+ + NADPH + O2 → 5beta-cholestan-3alpha,7alpha,24(S),27-tetrol + H2O + NADP+ in the mitochondria. MAR01747 (EC 1.14.13.15), encoded by CYP27A1. PMID 1708392, 2019602, 9660774. Closed in the default model.
- 5beta-cholestan-3alpha,7alpha,24(S),27-tetrol + H+ + NADPH + O2 → 3alpha,7alpha,24(S)-trihydroxy-5beta-cholestan-27-al + 2 H2O + NADP+ in the mitochondria. MAR01749 (EC 1.14.13.15), encoded by CYP27A1. PMID 1708392, 9660774. Closed in the default model.
- 3alpha,7alpha,24(S)-trihydroxy-5beta-cholestan-27-al + NADPH + O2 → 3,7,24THCA + H2O + NADP+ in the mitochondria. MAR01751 (EC 1.14.13.15), encoded by CYP27A1. PMID 1708392, 9660774. Closed in the default model.
- ATP + CoA + tetraHCA → 25(R)TetraHCA-CoA + AMP + PPi in the cytosol. MAR01754 (EC 6.2.1.7), encoded by SLC27A5 or SLC27A2. PMID 10479480, 10749848, 11980911. Closed in the default model.
- 3,7,24THCA + ATP + CoA → 3,7,24THCA-CoA + AMP + PPi in the cytosol. MAR01756 (EC 6.2.1.7), encoded by SLC27A5 or SLC27A2. PMID 10479480, 10749848, 11980911. Closed in the default model.
- 25(R)TetraHCA-CoA → (24R,25R)3alpha,7alpha,12alpha,24-tetrahydroxy-5beta-cholestanoyl-CoA in the peroxisome. MAR01760 (EC 5.1.99.4), encoded by AMACR. PMID 7649182, 11060344, 10655068. Closed in the default model.
- 3,7,24THCA-CoA → (24R,25R)3alpha,7alpha,24-trihydroxy-5beta-cholestanoyl-CoA in the peroxisome. MAR01761 (EC 5.1.99.4), encoded by AMACR. PMID 7649182, 11060344, 10655068. Closed in the default model.
- cholesterol + H+ + NADPH + O2 → 27-hydroxycholesterol + H2O + NADP+ in the mitochondria. MAR01762 (EC 1.14.13.15), encoded by CYP27A1. PMID 1708392.
- 27-hydroxycholesterol + H+ + NADPH + O2 → cholest-5-ene-3beta,7alpha,27-triol + H2O + NADP+ in the cytosol. MAR01765 (EC 1.14.13.100), encoded by CYP7B1. PMID 10588945.
- cholest-5-ene-3beta,7alpha,27-triol + NAD+ → 4-cholesten-7alpha,27-diol-3-one + H+ + NADH in the cytosol. MAR01766 (EC 1.1.1.181), encoded by HSD3B7. PMID 12679481, 11067870. Closed in the default model.
- 4-cholesten-7alpha,27-diol-3-one + H+ + NADPH + O2 → 4-cholesten-7alpha,12alpha,27-triol-3-one + H2O + NADP+ in the cytosol. MAR01767 (EC 1.14.13.95), encoded by CYP8B1. PMID 10051404. Closed in the default model.
- 4-cholesten-7alpha,12alpha,27-triol-3-one + H+ + NADPH → 5beta-cholestan-7alpha,12alpha,27-triol-3-one + NADP+ in the cytosol. MAR01768 (EC 1.3.1.3), encoded by AKR1D1. PMID 7508385. Closed in the default model.
- 5beta-cholestan-7alpha,12alpha,27-triol-3-one + H+ + NADPH → 5beta-cholestane-3alpha,7alpha,12alpha,26-tetrol + NADP+ in the cytosol. MAR01770 (EC 1.1.1.50), encoded by AKR1C4. PMID 11158055. Closed in the default model.
- 4-cholesten-7alpha,27-diol-3-one + H+ + NADPH → 5beta-cholestan-7alpha,27-diol-3-one + NADP+ in the cytosol. MAR01769 (EC 1.3.1.3), encoded by AKR1D1. PMID 7508385. Closed in the default model.
- 5beta-cholestan-7alpha,27-diol-3-one + H+ + NADPH → 5beta-cholestane-3alpha,7alpha,26-triol + NADP+ in the cytosol. MAR01771 (EC 1.1.1.50), encoded by AKR1C4. PMID 11158055. Closed in the default model.
- cholesterol + H+ + NADPH + O2 → 25-hydroxycholesterol + H2O + NADP+ in the endoplasmic reticulum. MAR01776 (EC 1.14.99.38), encoded by CH25H. PMID 9852097.
- 25-hydroxycholesterol + H+ + NADPH + O2 → cholest-5-ene-3beta,7alpha,25-triol + H2O + NADP+ in the endoplasmic reticulum. MAR01777 (EC 1.14.13.100), encoded by CYP7B1. PMID 10588945.
- 25-hydroxycholesterol + NADP+ → 7alpha-hydroxycholest-4-en-3-one + H+ + NADPH in the endoplasmic reticulum. Cholest-5-Ene-3Beta, 7Alpha-Diol:NAD+ 3-Oxidoreductase Bile Acid Biosynthesis (EC 1.1.1.181), encoded by HSD3B7. PMID 12679481. Closed in the default model.
- cholesterol + H+ + NADPH + O2 → 20-hydroxycholesterol + H2O + NADP+ in the endoplasmic reticulum. MAR01781 (EC 1.14.99.38), encoded by CH25H. PMID 9852097.
- 20-hydroxycholesterol + NAD+ → 7alpha-hydroxycholest-4-en-3-one + H+ + NADH in the endoplasmic reticulum. MAR01783 (EC 1.1.1.145, 5.3.3.1), encoded by HSD3B1 or HSD3B2. PMID 11067870, 11454857, 10599696, 1401999.
- cholesterol + H+ + NADPH + O2 → 26-hydroxycholesterol + H2O + NADP+ in the mitochondria. MAR01784 (EC 1.14.99.38), encoded by CH25H. PMID 9852097.
- 26-hydroxycholesterol + NAD+ ⇌ H+ + NADH + 7alpha-hydroxycholest-4-en-3-one in the mitochondria. RE2814M (EC 3.5.1.14), no gene assigned.
- NAD+ + 20-hydroxycholesterol ⇌ H+ + NADH + 7alpha-hydroxycholest-4-en-3-one in the mitochondria. Steroid Delta-Isomerase (EC 5.3.3.1), encoded by HSD3B1 or HSD3B2. PMID 10599696, 11067870, 11454857, 1401999.
- cholesterol + H+ + NADPH + O2 → 26-hydroxycholesterol + H2O + NADP+ in the endoplasmic reticulum. MAR01785 (EC 1.14.99.38), encoded by CH25H. PMID 9852097.
- 26-hydroxycholesterol + NAD+ → 7alpha-hydroxycholest-4-en-3-one + H+ + NADH in the endoplasmic reticulum. MAR01787, no gene assigned. Closed in the default model.
- 26-hydroxycholesterol + H+ + NADPH + O2 → H2O + NADP+ + cholest-5-ene-3beta,7alpha,27-triol in the endoplasmic reticulum. Oxysterol 7Alpha-Hydroxylase, encoded by CYP7B1.
- cholesterol + H+ + NADPH + O2 → 26-hydroxycholesterol + H2O + NADP+ in the cytosol. MAR01786 (EC 1.14.99.38), encoded by CH25H. PMID 9852097.
- 26-hydroxycholesterol + H+ + NADPH + O2 → cholest-5-ene-3beta,7alpha,27-triol + H2O + NADP+ in the cytosol. MAR01797 (EC 1.14.13.-), encoded by CYP2E1 or CYP27A1. PMID 11181760, 11067870, 11454857. Closed in the default model.
- 5beta-cholestan-3alpha,7alpha,12alpha-triol + H+ + NADPH + O2 → 5beta-cholestane-3alpha,7alpha,12alpha,25-tetrol + H2O + NADP+ in the endoplasmic reticulum. MAR01810 (EC 1.14.13.67), encoded by CYP3A4. PMID 11454857, 9931427, 10706592.
- 5beta-cholestane-3alpha,7alpha,12alpha,25-tetrol + H+ + NADPH + O2 → 5beta-cholestane-3alpha,7alpha,12alpha,24s,25-pentol + H2O + NADP+ in the endoplasmic reticulum. MAR01811 (EC 1.14.13.15), encoded by CYP27A1. PMID 11454857.
- 3alpha,7alpha,12alpha,25-tetrahydroxy-5beta-cholestane-24-one + H+ + NADPH ⇌ 5beta-cholestane-3alpha,7alpha,12alpha,24s,25-pentol + NADP+ in the endoplasmic reticulum. MAR01813 (EC 1.1.1.-), encoded by HSD17B14 or HSD3B7 or DHRS2 or HTATIP2 or RDH10 or MDH1B or RDH12 or CBR4 or CTBP1 or RDH13 or BDH2 or HSD11B1L or SDR9C7 or SDR16C5 or HSD11B2 or SDR42E2 or SDR42E1 or WWOX or AKR1C1 or ADH5 or AKR1B10 or HSD17B11 or AKR1C4 or HSD17B8 or AKR1B15 or RDH14. PMID 9931427, 10706592.
- cholate + H2O + NADP+ → 3alpha,12alpha-dihydroxy-5beta-cholanate + H+ + NADPH + O2 in the endoplasmic reticulum. MAR01831 (EC 1.14.13.17), encoded by CYP7A1. PMID 12393855, 11344576. Closed in the default model.
- 3alpha,12alpha-dihydroxy-5beta-cholanate + ATP + CoA → AMP + deoxycholoyl-CoA + PPi in the endoplasmic reticulum. MAR01833 (EC 6.2.1.7), encoded by SLC27A5 or SLC27A2. PMID 6639941. Closed in the default model.
- 3alpha,12alpha-dihydroxy-5beta-cholanate + UDP-glucuronate → UDP + Deoxycholic acid-24glucuronide, CDA-24G in the endoplasmic reticulum. UDP-Glucuronosyltransferase (UGT) ER (deoxycholic acid) (EC 2.4.1.17), encoded by UGT2B7 or UGT2A1. PMID 23756265, 21995321. Closed in the default model.
- 3alpha,12alpha-dihydroxy-5beta-cholanate + UDP-glucuronate → UDP + Deoxycholic acid-3glucuronide, CDA-3G in the endoplasmic reticulum. UDP-Glucuronosyltransferase (UGT) ER (deoxycholic acid) (EC 2.4.1.17), encoded by UGT2B7 or UGT2A1. PMID 23756265, 21995321. Closed in the default model.
- H+ + lithocholate + NADPH + O2 → 3alpha,12alpha-dihydroxy-5beta-cholanate + H2O + NADP+ in the endoplasmic reticulum. MAR01840 (EC 1.14.13.95), encoded by CYP8B1. PMID 11980911. Closed in the default model.
- AMP + H+ + PPi + taurolithocholate → ATP + lithocholate + taurine in the peroxisome. MAR01842 (EC 6.2.1.-, 2.3.1.65), encoded by BAAT. PMID 11980911, 11980911. Closed in the default model.
- glycolithocholate + PAPS → H+ + PAP + sulfoglycolithocholate in the cytosol. MAR01846 (EC 2.8.2.14), encoded by SULT2A1.
- cysteine + O2 → 3-sulfinoalanine + 2 H+ in the cytosol. MAR03908 (EC 1.13.11.20), encoded by CDO1. PMID 7524679.
- 3-sulfinoalanine + 2 H+ → CO2 + hypotaurine in the cytosol. MAR03910 (EC 4.1.1.15, 4.1.1.29), encoded by GAD1 or GAD2 or CSAD. PMID 1516767, 6128735, 6956856. Closed in the default model.
- 2 3-sulfinoalanine + 2 H+ + O2 → 2 L-cysteate in the cytosol. MAR08063, no gene assigned. Closed in the default model.
- H+ + L-cysteate → CO2 + taurine in the cytosol. MAR08065 (EC 4.1.1.15, 4.1.1.29), encoded by GAD1 or GAD2 or CSAD. Closed in the default model.
- cysteamine + O2 → H+ + hypotaurine in the cytosol. MAR04679 (EC 1.13.11.19), encoded by ADO. PMID 17153586, 17581819, 3657558. Closed in the default model.
- 2 3-sulfinoalanine + 2 H+ + O2 → 2 L-cysteate in the mitochondria. MAR08064, no gene assigned. Closed in the default model.
- cholesterol + H+ + NADPH + O2 → H2O + NADP+ + 24-hydroxycholesterol in the endoplasmic reticulum. Cytochrome P450, Family 46, Subfamily A, Polypeptide 1, encoded by CYP46A1.
- H+ + NADPH + O2 + 24-hydroxycholesterol → H2O + NADP+ + cholest-5-ene-3beta,7alpha,24(S)-triol in the endoplasmic reticulum. Oxysterol 7-Alpha-Hydroxylase (EC 1.14.13.15), encoded by CYP39A1. Closed in the default model.
- 5beta-cholestane-3alpha,7alpha-diol + 2 NADP+ → 2 H+ + 2 NADPH + 7alpha-hydroxycholest-4-en-3-one in the mitochondria. 3Alpha-Hydroxysteroid 3-Dehydrogenase (Si-Specific) (EC 1.1.1.50), no gene assigned. PMID 11454857. Closed in the default model.
- H+ + NADPH + O2 + Chenodeoxycholate → 2 H2O + NADP+ + 7-Ketolithocholate in the cytosol. Formation of 7-Ketolithocholate, no gene assigned. PMID 11344576, 6631218.
- H+ + NADPH + 7-Ketolithocholate → NADP+ + ursodeoxycholate in the cytosol. Formation of Ursodeoxycholate, no gene assigned. PMID 11344576, 6631218.
- ATP + CoA + ursodeoxycholate → AMP + PPi + Ursodeoxycholyl Coenzyme A in the cytosol. Formation of Ursodeoxycholyl Coa, no gene assigned. PMID 11344576, 6631218. Closed in the default model.
- PAPS + ursodeoxycholate → H+ + PAP + Ursodeoxycholic acid 3-sulfate in the cytosol. Ursodeoxycholic acid sulfotransferase (EC 2.8.2.14), encoded by SULT2A1. PMID 16949895, 19131563, 25210150.
- ATP + CoA + ursodeoxycholate → AMP + PPi + ursodeoxycholoyl-CoA in the cytosol. MAR10128, no gene assigned.
- H2O + ursodeoxycholoyl-CoA → CoA + H+ + ursodeoxycholate in the cytosol. MAR10129, no gene assigned. Closed in the default model.
- H+ + NADPH + O2 + Chenodeoxycholate → 2 H2O + NADP+ + 3-Dehydrochenodeoxychollyc acid; 7oxo-3alpha-hydroxy-5beta-cholan-24-oic acid in the cytosol. 3-dehydro-chenodehydroxycholic acid formation (EC 1.14.13.97), encoded by CYP3A4. PMID 15708356, 17263554. Closed in the default model.
- cholate + UDP-glucuronate → UDP + Cholic acid-24glucuronide, CA-24G in the endoplasmic reticulum. UDP-Glucuronosyltransferase (UGT) (cholic acid) (EC 2.4.1.17), encoded by UGT2A1. PMID 10529008, 8244999, 21995321, 23756265. Closed in the default model.
- UDP-glucuronate + Chenodeoxycholate → UDP + Chenodeoxycholic acid-24glucuronide, CDCA-24G in the cytosol. UDP-Glucuronosyltransferase (UGT) cytosolic (chenodeoxycholic acid) (EC 2.4.1.17), encoded by UGT2A3 or UGT2A1 or UGT1A3. PMID 17058234, 23756265, 25210150. Closed in the default model.
- UDP-glucuronate + Chenodeoxycholate → UDP + Chenodeoxycholic acid-24glucuronide, CDCA-24G in the endoplasmic reticulum. UDP-Glucuronosyltransferase (UGT) (chenodeoxycholic acid) (EC 2.4.1.17), encoded by UGT2A3 or UGT2A1 or UGT1A3. PMID 17058234, 23756265, 25210150. Closed in the default model.
- UDP-glucuronate + Chenodeoxycholate → UDP + Chenodeoxycholic acid-3glucuronide, CDCA-3G in the cytosol. UDP-Glucuronosyltransferase (UGT) cytosolic (chenodeoxycholic acid) (EC 2.4.1.17), encoded by UGT2A3 or UGT2B7 or UGT2A1. PMID 17058234, 23756265, 25210150, 16749861, 10529008. Closed in the default model.
- UDP-glucuronate + Chenodeoxycholate → UDP + Chenodeoxycholic acid-3glucuronide, CDCA-3G in the endoplasmic reticulum. UDP-Glucuronosyltransferase (UGT) ER (chenodeoxycholic acid) (EC 2.4.1.17), encoded by UGT2A3 or UGT2B7 or UGT2A1. PMID 17058234, 23756265, 25210150, 16749861, 10529008. Closed in the default model.
- H+ + NADPH + O2 + Chenodeoxycholate → H2O + NADP+ + Hyocholic acid; gamma-Muricholate in the cytosol. Chenodeoxycholic acid 6alpha-hydroxylase (EC 1.14.13.97), encoded by CYP3A4. PMID 10216279, 17263554. Closed in the default model.
- UDP-glucuronate + Hyocholic acid; gamma-Muricholate → UDP + Hyocholic acid-24glucuronide, HCA-24G in the cytosol. UDP-Glucuronosyltransferase (UGT) cytosolic (hyocholic acid) (EC 2.4.1.17), encoded by UGT2A3 or UGT2B7 or UGT2A1. PMID 10529008, 8244999, 21995321, 23756265. Closed in the default model.
- UDP-glucuronate + Hyocholic acid; gamma-Muricholate → UDP + Hyocholic acid-6glucuronide, HCA-6G in the cytosol. UDP-Glucuronosyltransferase (UGT) cytosolic (hyocholic acid) (EC 2.4.1.17), encoded by UGT2B4 or UGT2B7. PMID 10529008, 8244999, 23756265. Closed in the default model.
- UDP-glucuronate + Hyocholic acid; gamma-Muricholate → UDP + Hyocholic acid-24glucuronide, HCA-24G in the endoplasmic reticulum. UDP-Glucuronosyltransferase (UGT) (hyocholic acid) (EC 2.4.1.17), encoded by UGT2A3 or UGT2B7 or UGT2A1. PMID 10529008, 8244999, 21995321, 23756265. Closed in the default model.
- UDP-glucuronate + Hyocholic acid; gamma-Muricholate → UDP + Hyocholic acid-6glucuronide, HCA-6G in the endoplasmic reticulum. UDP-Glucuronosyltransferase (UGT) ER (hyocholic acid) (EC 2.4.1.17), encoded by UGT2B4 or UGT2B7. PMID 10529008, 8244999, 23756265. Closed in the default model.
- UDP-glucuronate + hyodeoxycholate → H+ + UDP + Hyodeoxycholic acid-24glucuronide, HDCA-24G in the endoplasmic reticulum. UDP-Glucuronosyltransferase (UGT) (hyodeoxycholic acid) (EC 2.4.1.17), encoded by UGT2A3 or UGT2A1 or UGT1A3. PMID 10529008, 8244999, 21995321, 23756265. Closed in the default model.
- UDP-glucuronate + hyodeoxycholate → H+ + UDP + Hyodeoxycholic acid-6glucuronide, HDCA-6G in the endoplasmic reticulum. UDP-Glucuronosyltransferase (UGT) ER (hyodeoxycholic acid) (EC 2.4.1.17), encoded by UGT2A3 or UGT2B4 or UGT2B7 or UGT2A1. PMID 10529008, 8244999, 23756265. Closed in the default model.
- lithocholate + UDP-glucuronate → UDP + Lithocholic acid-24glucuronide, CDCA-24G in the endoplasmic reticulum. UDP-Glucuronosyltransferase (UGT) ER (lithocholic acid) (EC 2.4.1.17), encoded by UGT2A3 or UGT2B7 or UGT2A1 or UGT1A3. PMID 17058234, 23756265, 25210150. Closed in the default model.
- lithocholate + UDP-glucuronate → UDP + Lithocholic acid-3glucuronide, CDCA-3G in the endoplasmic reticulum. UDP-Glucuronosyltransferase (UGT) ER (lithocholic acid) (EC 2.4.1.17), encoded by UGT2A3 or UGT2B7 or UGT2A1. PMID 17058234, 23756265, 25210150, 16749861, 10529008, 21995321. Closed in the default model.
- PAPS + taurodeoxycholate → H+ + PAP + Taurodeoxycholic acid 3-sulfate in the cytosol. Taurodeoxycholic acid sulfotransferase (EC 2.8.2.14), encoded by SULT2A1. PMID 16949895, 19131563, 25210150. Closed in the default model.
- ATP + CoA + alpha-muricholic acid → AMP + PPi + alpha-muricholoyl-CoA in the cytosol. MAR10080, no gene assigned. PMID 17404808, 19498215. Closed in the default model.
- H2O + alpha-muricholoyl-CoA → CoA + H+ + alpha-muricholic acid in the cytosol. MAR10092, no gene assigned. PMID 12810727, 6884990. Closed in the default model.
- ATP + CoA + beta-muricholic acid → AMP + PPi + beta-muricholoyl-CoA in the cytosol. MAR10094 (EC 6.2.1.7), no gene assigned. PMID 12810727, 6884990. Closed in the default model.
- H2O + beta-muricholoyl-CoA → CoA + H+ + beta-muricholic acid in the cytosol. MAR10095, no gene assigned. PMID 12810727, 6884990. Closed in the default model.
- ATP + CoA + omega-muricholic acid → AMP + PPi + omega-muricholoyl-CoA in the cytosol. MAR10097 (EC 6.2.1.7), no gene assigned. PMID 12810727, 6884990. Closed in the default model.
- H2O + omega-muricholoyl-CoA → CoA + H+ + omega-muricholic acid in the cytosol. MAR10098, no gene assigned. PMID 12810727, 6884990. Closed in the default model.
- ATP + CoA + hyocholic acid → AMP + PPi + hyocholoyl-CoA in the cytosol. MAR10105 (EC 6.2.1.7), no gene assigned. PMID 12810727, 6884990. Closed in the default model.
- H2O + hyocholoyl-CoA → CoA + H+ + hyocholic acid in the cytosol. MAR10106, no gene assigned. PMID 12810727, 6884990. Closed in the default model.
- ATP + CoA + dehydrocholic acid → AMP + PPi + dehydrocholoyl-CoA in the cytosol. MAR10111 (EC 6.2.1.7), no gene assigned. PMID 12810727, 6884990. Closed in the default model.
- H2O + dehydrocholoyl-CoA → CoA + H+ + dehydrocholic acid in the cytosol. MAR10112, no gene assigned. PMID 12810727, 6884990. Closed in the default model.